AGORA2 Enterococcus faecium E2620: Vitamin B12 metabolism
Organism: Enterococcus faecium E2620
7 reactions and 1 gene.

1. Cobinamide adenyltransferase, EC 2.5.1.17
   ATP + Cobinamide + H+ ⇌ Adenosyl cobinamide + triphosphate(5-)  (cytosol)
   MetaNetX MNXR81868

2. Adenosyl cobinamide kinase, EC 2.7.1.156
   Adenosyl cobinamide + ATP → Adenosyl cobinamide phosphate + ADP + H+  (cytosol)
   MetaNetX MNXR81559

3. Adenosyl cobinamide phosphate guanyltransferase, EC 2.7.1.156
   Adenosyl cobinamide phosphate + GTP + H+ → Adenosine-GDP-cobinamide + Diphosphate  (cytosol)
   MetaNetX MNXR356

4. Adenosylcobalamin 5-phosphate synthase, EC 3.1.3.73
   Adenosine-GDP-cobinamide + N1-(alpha-D-ribosyl)-5,6-dimethylbenzimidazole → Adenosylcobalamin + GMP + H+  (cytosol)
   MetaNetX MNXR81563

5. Oxygen Independent coproporphyrinogen-III oxidase, EC 1.3.99.22
   2 S-Adenosyl-L-methionine + Coproporphyrinogen III → 2 CO2 + 2 5-Deoxyadenosine + 2 L-methionine + Protoporphyrinogen IX  (cytosol)
   MetaNetX MNXR1273

6. cob(I)yrinic acid a,c-diamide adenosyltransferase, EC 2.5.1.17
   ATP + Cob(I)yrinate a,c diamide + H+ → Adenosyl cobyrinate diamide + triphosphate(5-)  (cytosol)
   Genes: 1138921.3.2542_30.peg
   MetaNetX MNXR82082

7. alpha-ribazole 5-phosphate phosphatase, EC 3.1.3.-
   N1-(5-Phospho-alpha-D-ribosyl)-5,6-dimethylbenzimidazole + H2O → phosphate + N1-(alpha-D-ribosyl)-5,6-dimethylbenzimidazole  (cytosol)
   MetaNetX MNXR4671